# Two-component system - Leclercia sp. W6
KEGG pathway ley02020
Organism: Leclercia sp. W6 (Prokaryotes > Bacteria > Enterobacteria > Leclercia)
Projected from a reference pathway through KEGG orthologs, so not all of it need apply to this organism.
Class: Environmental Information Processing > Signal transduction

[Interactions and regulation (reference wiring, genes placed by orthology)]
  Orthophosphate is linked to DVA43_12900 [phoR] (relation type not given).
  DVA43_12900 [phoR] activates DVA43_12905 [phoB] by phosphorylation.
  Nitrate/Nitrite is linked to DVA43_04505 [narX] and DVA43_01075 [narQ] (relation type not given).
  DVA43_04505 [narX] activates DVA43_04500 [narL] by phosphorylation.
  DVA43_04500 [narL] represses expression of DVA43_15770 [frdA], DVA43_15775 [frdB], DVA43_15780 [frdC] and DVA43_15785 [frdD].
  DVA43_04500 [narL] induces expression of DVA43_04515 [narG]/DVA43_06140 [narG], narH, narJ/DVA43_06130 [narJ], narI, fdnG/DVA43_06235 [fdnG], fdxH and DVA43_06250 [fdnI].
  DVA43_01075 [narQ] activates DVA43_04500 [narL] by phosphorylation.
  Magnesium cation is linked to DVA43_08895 [phoQ] (relation type not given).
  DVA43_08895 [phoQ] activates DVA43_08890 [phoP] by phosphorylation.
  Polymyxin B is linked to DVA43_08895 [phoQ] (relation type not given).
  Potassium cation is linked to DVA43_19730 [envZ] (relation type not given).
  DVA43_19730 [envZ] activates DVA43_19725 [ompR] by phosphorylation.
  DVA43_19725 [ompR] induces expression of DVA43_01925 [ompC] and DVA43_03045 [ompF]/DVA43_09995 [ompF].
  D-Glucose 6-phosphate is linked to DVA43_13070 [uhpC]/DVA43_17715 [uhpC] (relation type not given).
  DVA43_13070 [uhpC]/DVA43_17715 [uhpC] activates DVA43_17720 [uhpB].
  DVA43_17720 [uhpB] activates DVA43_17725 [uhpA] by phosphorylation.
  DVA43_17725 [uhpA] induces expression of DVA43_17710 [uhpT].
  L-Fucose is linked to DVA43_13065 [fusK] (relation type not given).
  DVA43_13065 [fusK] activates DVA43_13060 [fusR] by phosphorylation.
  DVA43_07570 [rstB] activates DVA43_07550 [rstA] by phosphorylation.
  DVA43_18430 [cpxA] activates cpxR by phosphorylation.
  cpxR induces expression of DVA43_13680 [degP] and DVA43_21060 [mzrA].
  DVA43_21060 [mzrA] activates DVA43_19730 [envZ].
  DVA43_14435 [creC] activates DVA43_14440 [creB] by phosphorylation.
  D-Glucose is linked to the complex of DVA43_01905 [rcsC] + DVA43_13515 [rcsF] (relation type not given).
  The complex of DVA43_01905 [rcsC] + DVA43_13515 [rcsF] activates DVA43_01915 [rcsD] by phosphorylation.
  DVA43_01915 [rcsD] activates the complex of DVA43_03105 [rcsA] + DVA43_01910 [rcsB]/DVA43_19285 [rcsB]/DVA43_19290 [rcsB] by phosphorylation.
  DVA43_03275 [sdiA] activates DVA43_03290 [uvrY].
  csrA induces expression of DVA43_23185 [barA].
  DVA43_23185 [barA] activates DVA43_03290 [uvrY] by phosphorylation.
  Fe3+ is linked to pmrB (relation type not given).
  pmrB activates DVA43_20785 [basR] by phosphorylation.
  baeS activates DVA43_02620 [baeR] by phosphorylation.
  DVA43_02620 [baeR] induces expression of DVA43_02630 [mdtD] and DVA43_01070 [acrD].
  DVA43_02620 [baeR] represses expression of DVA43_02645 [mdtA], DVA43_02640 [mdtB] and DVA43_02635 [mdtC].
  L-Noradrenaline/L-Adrenaline activates DVA43_22095 [qseC].
  Potassium cation activates DVA43_11420 [kdpD].
  DVA43_11420 [kdpD] activates DVA43_11425 [kdpE] by phosphorylation.
  DVA43_11425 [kdpE] induces expression of DVA43_11405 [kdpA], kdpB, DVA43_11415 [kdpC] and DVA43_11400 [kdpF].
  Ubiquinone/Menaquinone/2-Demethylmenaquinone inhibits DVA43_20645 [arcB].
  DVA43_20645 [arcB] activates DVA43_14425 [arcA] by phosphorylation.
  DVA43_01835 [tctE] activates DVA43_01830 [tctD] by phosphorylation.
  DVA43_01830 [tctD] induces expression of DVA43_01815 [tctA], DVA43_01820 [tctB] and DVA43_01825 [tctC].
  DVA43_13660 [glnD] activates DVA43_00405 [glnB].
  DVA43_00405 [glnB] activates DVA43_18210 [glnL].
  DVA43_18210 [glnL] activates DVA43_18205 [glnG] by phosphorylation.
  DVA43_18205 [glnG] induces expression of DVA43_18215 [glnA].
  Nitrogen is linked to DVA43_18210 [glnL] (relation type not given).
  L-Noradrenaline/L-Adrenaline is linked to DVA43_22095 [qseC] (relation type not given).
  DVA43_22095 [qseC] indirectly activates qseE.
  qseE activates the complex of DVA43_00400 [glrR] + DVA43_20680 [rpoN] by phosphorylation.
  The complex of DVA43_03505 [cheA] + DVA43_05985 [aer] group (DVA43_05985 [aer], DVA43_21165 [aer], DVA43_06600 [tsr], DVA43_14680 [tsr], DVA43_15440 [tsr], DVA43_15535 [tsr], DVA43_03540 [tar], DVA43_05930 [tar], DVA43_21170 [tar], DVA43_05630 [trg], DVA43_06360 [trg], DVA43_03545 [tap], DVA43_04450 [mcp], DVA43_15645 [mcp]) + DVA43_03510 [cheW] activates DVA43_03560 [cheY], DVA43_03555 [cheB] and DVA43_01765 [cheV] by phosphorylation.
  DVA43_03555 [cheB] inhibits DVA43_05985 [aer] group by demethylation.
  DVA43_03550 [cheR] activates DVA43_05985 [aer] group by methylation.
  Fumarate is linked to DVA43_03040 [dcuS] (relation type not given).
  DVA43_03040 [dcuS] activates DVA43_03035 [dcuR] by phosphorylation.
  Pyruvate activates DVA43_02345 [btsS].
  DVA43_02345 [btsS] activates DVA43_02350 [btsR] by phosphorylation.
  DVA43_02350 [btsR] induces expression of DVA43_14850 [btsT].
  Pyruvate activates DVA43_01330 [pyrS].
  DVA43_01330 [pyrS] activates DVA43_01325 [pyrR] by phosphorylation.
  DVA43_01325 [pyrR] induces expression of DVA43_16695 [oxlT].
  DVA43_09200 [flgM] inhibits DVA43_03245 [fliA].

[Genes]
  DVA43_12900: two-component system sensor histidine kinase PhoR [K07636; EC 2.7.13.3]
  DVA43_12905: phosphate regulon transcriptional regulator PhoB [K07657]
  DVA43_17975: phosphate ABC transporter substrate-binding protein PstS [K02040]
  DVA43_08895: two-component system sensor histidine kinase PhoQ [K07637; EC 2.7.13.3]
  DVA43_08890: two-component system response regulator PhoP [K07660]
  DVA43_19730: two-component system sensor histidine kinase EnvZ [K07638; EC 2.7.13.3]
  DVA43_19725: DNA-binding response regulator [K07659]
  DVA43_01925: porin [K09475]
  DVA43_03045: porin [K09476]
  DVA43_09995: hypothetical protein [K09476]
  DVA43_18430: two-component system sensor histidine kinase CpxA [K07640; EC 2.7.13.3]
  cpxR (DVA43_18435): DNA-binding transcriptional regulator CpxR [K07662]
  DVA43_21060: EnvZ/OmpR regulon moderator MzrA [K25864]
  DVA43_07570: two-component system sensor histidine kinase RstB [K07639; EC 2.7.13.3]
  DVA43_07550: two-component system response regulator RstA [K07661]
  DVA43_13680: serine endoprotease DegP [K04771; EC 3.4.21.107]
  DVA43_14435: two-component system sensor histidine kinase CreC [K07641; EC 2.7.13.3]
  DVA43_14440: two-component system response regulator CreB [K07663]
  baeS (DVA43_02625): two-component system sensor histidine kinase BaeS [K07642; EC 2.7.13.3]
  DVA43_02620: two-component system response regulator BaeR [K07664]
  DVA43_02645: multidrug transporter subunit MdtA [K07799]
  DVA43_02640: multidrug transporter subunit MdtB [K07788]
  DVA43_02635: multidrug transporter subunit MdtC [K07789]
  DVA43_02630: MFS transporter [K18326]
  DVA43_01070: aminoglycoside/multidrug transporter subunit AcrD [K18324]
  pmrB (DVA43_20780): two-component system sensor histidine kinase PmrB [K07643; EC 2.7.13.3]
  DVA43_20785: two-component system response regulator PmrA [K07771]
  DVA43_22095: two-component system sensor histidine kinase QseC [K07645; EC 2.7.13.3]
  DVA43_03485: flagellar transcriptional regulator FlhD [K02403]
  DVA43_03490: flagellar transcriptional regulator FlhC [K02402]
  DVA43_23980: flagellin FliC [K02406]
  DVA43_03245: RNA polymerase sigma factor FliA [K02405]
  motA (DVA43_03495): flagellar motor stator protein MotA [K02556]
  DVA43_11420: two-component system sensor histidine kinase KdbD [K07646; EC 2.7.13.3]
  DVA43_11425: two-component system response regulator KdpE [K07667]
  DVA43_11405: potassium-transporting ATPase subunit KdpA [K01546]
  kdpB (DVA43_11410): K(+)-transporting ATPase subunit B [K01547; EC 7.2.2.6]
  DVA43_11415: potassium-transporting ATPase subunit KdpC [K01548]
  DVA43_11400: K(+)-transporting ATPase subunit F [K01545]
  DVA43_20645: aerobic respiration two-component sensor histidine kinase ArcB [K07648; EC 2.7.13.3]
  DVA43_14425: two-component system response regulator ArcA [K07773]
  DVA43_01835: sensor histidine kinase [K07649; EC 2.7.13.3]
  DVA43_01830: transcriptional regulator TctD [K07774]
  DVA43_01815: tripartite tricarboxylate transporter permease [K07793]
  DVA43_01820: tripartite tricarboxylate transporter TctB family protein [K07794]
  DVA43_01825: tripartite tricarboxylate transporter substrate binding protein [K07795]
  DVA43_17870: chromosomal replication initiator protein DnaA [K02313]
  DVA43_11910: TonB-dependent siderophore receptor [K19611]
  DVA43_03040: two-component system sensor histidine kinase DcuS [K07701; EC 2.7.13.3]
  DVA43_03035: two-component system response regulator DcuR [K07703]
  DVA43_06325: NAD-dependent malic enzyme [K00027; EC 1.1.1.38]
  DVA43_02345: sensor histidine kinase [K27882; EC 2.7.13.3]
  DVA43_02350: two-component system response regulator YehT [K27883]
  DVA43_14850: carbon starvation protein A [K23676]
  DVA43_01330: sensor histidine kinase [K27884; EC 2.7.13.3]
  DVA43_01325: DNA-binding response regulator [K27885]
  DVA43_16695: MFS transporter [K08177]
  DVA43_04505: nitrate/nitrite two-component system sensor histidine kinase NarX [K07673; EC 2.7.13.3]
  DVA43_04500: two-component system response regulator NarL [K07684]
  DVA43_01075: nitrate/nitrite two-component system sensor histidine kinase NarQ [K07674; EC 2.7.13.3]
  DVA43_04515: nitrate reductase subunit alpha [K00370; EC 1.7.5.1, 1.7.99.-]
  DVA43_06140: nitrate reductase subunit alpha [K00370; EC 1.7.5.1, 1.7.99.-]
  narH (DVA43_04520): nitrate reductase subunit beta [K00371; EC 1.7.5.1, 1.7.99.-]
  narH (DVA43_06135): nitrate reductase subunit beta [K00371; EC 1.7.5.1, 1.7.99.-]
  narI (DVA43_04530): respiratory nitrate reductase subunit gamma [K00374; EC 1.7.5.1, 1.7.99.-]
  narI (DVA43_06125): respiratory nitrate reductase subunit gamma [K00374; EC 1.7.5.1, 1.7.99.-]
  narJ (DVA43_04525): nitrate reductase molybdenum cofactor assembly chaperone [K00373]
  DVA43_06130: nitrate reductase molybdenum cofactor assembly chaperone [K00373]
  DVA43_06235: sulfate ABC transporter substrate-binding protein [K08348; EC 1.17.5.3]
  fdnG (DVA43_06240): formate dehydrogenase-N subunit alpha [K08348; EC 1.17.5.3]
  fdxH (DVA43_06245): formate dehydrogenase subunit beta [K08349]
  DVA43_06250: formate dehydrogenase-N subunit gamma [K08350]
  DVA43_15770: fumarate reductase (quinol) flavoprotein subunit [K00244; EC 1.3.5.1]
  DVA43_15775: succinate dehydrogenase/fumarate reductase iron-sulfur subunit [K00245; EC 1.3.5.1]
  DVA43_15780: fumarate reductase subunit FrdC [K00246]
  DVA43_15785: fumarate reductase subunit FrdD [K00247]
  DVA43_13070: MFS transporter [K07783]
  DVA43_17715: MFS transporter [K07783]
  DVA43_17720: signal transduction histidine-protein kinase/phosphatase UhpB [K07675; EC 2.7.13.3]
  DVA43_17725: transcriptional regulator UhpA [K07686]
  DVA43_17710: hexose-6-phosphate:phosphate antiporter [K07784]
  DVA43_13065: MASE1 sensor histidine kinase [K20263; EC 2.7.13.3]
  DVA43_13060: DNA-binding response regulator [K20264]
  DVA43_13515: Rcs stress response system protein RcsF [K06080]
  DVA43_01905: two-component system sensor histidine kinase RcsC [K07677; EC 2.7.13.3]
  DVA43_01915: phosphotransferase RcsD [K07676; EC 2.7.13.3]
  DVA43_03105: transcriptional regulator RcsA [K07781]
  DVA43_01910: DNA-binding response regulator [K07687]
  DVA43_19285: DNA-binding response regulator [K07687]
  DVA43_19290: DNA-binding response regulator [K07687]
  DVA43_23185: two-component sensor histidine kinase BarA [K07678; EC 2.7.13.3]
  DVA43_03290: two-component system response regulator UvrY [K07689]
  DVA43_03275: transcriptional regulator SdiA [K07782]
  csrA (DVA43_23505): carbon storage regulator [K03563]
  DVA43_03515: SCPU domain-containing protein [K27078]
  DVA43_03520: SCPU domain-containing protein [K27078]
  DVA43_03535: spore coat U domain-containing protein [K27078]
  DVA43_03525: molecular chaperone [K07346]
  DVA43_08060: molecular chaperone [K07346]
  DVA43_09710: molecular chaperone [K07346]
  DVA43_10935: molecular chaperone [K07346]
  DVA43_19265: molecular chaperone [K07346]
  DVA43_03530: fimbrial biogenesis outer membrane usher protein [K07347]
  DVA43_08055: fimbrial biogenesis outer membrane usher protein [K07347]
  DVA43_09705: fimbrial biogenesis outer membrane usher protein [K07347]
  DVA43_10940: fimbrial biogenesis outer membrane usher protein [K07347]
  DVA43_13810: outer membrane usher protein [K07347]
  DVA43_19270: fimbrial biogenesis outer membrane usher protein [K07347]
  DVA43_13660: bifunctional uridylyltransferase/uridylyl-removing protein GlnD [K00990; EC 2.7.7.59]
  DVA43_00405: nitrogen regulatory protein P-II [K04751]
  DVA43_18210: nitrogen regulation protein NR(II) [K07708; EC 2.7.13.3]
  DVA43_18205: nitrogen regulation protein NR(I) [K07712]
  DVA43_18215: glutamate--ammonia ligase [K01915; EC 6.3.1.2]
  DVA43_22890: acetyl-CoA C-acetyltransferase [K00626; EC 2.3.1.9]
  DVA43_19145: dicarboxylate/amino acid:cation symporter [K11103]
  DVA43_20680: RNA polymerase factor sigma-54 [K03092]
  qseE (DVA43_00390): two component system sensor histidine kinase QseE/GlrK [K07711; EC 2.7.13.3]
  DVA43_00400: two-component system response regulator GlrR [K07715]
  DVA43_03550: protein-glutamate O-methyltransferase CheR [K00575; EC 2.1.1.80]
  DVA43_04450: methyl-accepting chemotaxis protein [K03406]
  DVA43_15645: methyl-accepting chemotaxis protein [K03406]
  DVA43_06600: HAMP domain-containing protein [K05874]
  DVA43_14680: methyl-accepting chemotaxis protein [K05874]
  DVA43_15440: HAMP domain-containing protein [K05874]
  DVA43_15535: HAMP domain-containing protein [K05874]
  DVA43_03540: methyl-accepting chemotaxis protein II [K05875]
  DVA43_05930: HAMP domain-containing protein [K05875]
  DVA43_21170: HAMP domain-containing protein [K05875]
  DVA43_05630: HAMP domain-containing protein [K05876]
  DVA43_06360: HAMP domain-containing protein [K05876]
  DVA43_03545: methyl-accepting chemotaxis protein IV [K05877]
  DVA43_05985: PAS domain S-box protein [K03776]
  DVA43_21165: PAS domain S-box protein [K03776]
  DVA43_03510: chemotaxis protein CheW [K03408]
  DVA43_03505: chemotaxis protein CheA [K03407; EC 2.7.13.3]
  DVA43_03560: chemotaxis protein CheY [K03413]
  DVA43_03555: chemotaxis response regulator protein-glutamate methylesterase [K03412; EC 3.1.1.61, 3.5.1.44]
  DVA43_01765: chemotaxis protein CheV [K03415]
  DVA43_19400: TRAP transporter substrate-binding protein [K11688]
  DVA43_22395: TRAP transporter substrate-binding protein [K11688]
  DVA43_19405: TRAP transporter small permease [K11689]
  DVA43_22390: TRAP transporter small permease [K11689]
  DVA43_19410: TRAP transporter large permease [K11690]
  DVA43_22385: hypothetical protein [K11690]
  DVA43_11585: amino acid ABC transporter ATP-binding protein [K10004; EC 7.4.2.1]
  DVA43_11580: glutamate/aspartate ABC transporter permease GltK [K10002]
  DVA43_11575: amino acid ABC transporter permease [K10003]
  DVA43_11570: amino acid ABC transporter substrate-binding protein [K10001]
  DVA43_19910: cAMP-activated global transcriptional regulator CRP [K10914]
  DVA43_04855: enoyl-CoA hydratase [K13816]
  DVA43_06595: glutaminase [K01425; EC 3.5.1.2]
  DVA43_05790: cytochrome ubiquinol oxidase subunit I [K00425; EC 7.1.1.7]
  DVA43_11295: cytochrome bd-I ubiquinol oxidase subunit CydA [K00425; EC 7.1.1.7]
  DVA43_23765: cytochrome ubiquinol oxidase subunit I [K00425; EC 7.1.1.7]
  cydB (DVA43_05785): cytochrome d ubiquinol oxidase subunit II [K00426; EC 7.1.1.7]
  DVA43_11290: cytochrome d ubiquinol oxidase subunit II [K00426; EC 7.1.1.7]
  cydB (DVA43_23760): cytochrome d ubiquinol oxidase subunit II [K00426; EC 7.1.1.7]
  DVA43_11285: cytochrome bd-I oxidase subunit CydX [K00424; EC 7.1.1.7]
  DVA43_22025: outer membrane channel protein TolC [K12340]
  DVA43_02375: polysaccharide export protein [K01991]
  DVA43_02690: polysaccharide export protein [K01991]
  DVA43_02380: protein tyrosine phosphatase [K25307; EC 3.1.3.48]
  DVA43_02695: low molecular weight protein-tyrosine-phosphatase Wzb [K25307; EC 3.1.3.48]
  DVA43_02385: protein-tyrosine kinase [K16692; EC 2.7.10.3]
  DVA43_02700: tyrosine-protein kinase Wzc [K16692; EC 2.7.10.3]
  DVA43_18800: UDP-N-acetylglucosamine 2-epimerase (non-hydrolyzing) [K01791; EC 5.1.3.14]
  DVA43_18805: UDP-N-acetyl-D-mannosamine dehydrogenase [K02472; EC 1.1.1.336]
  DVA43_11115: putative acyl-CoA thioester hydrolase [K01051; EC 3.1.1.11]
  DVA43_09200: anti-sigma-28 factor FlgM [K02398]
